blankName (saracardoso/Metabolic_Models): Beta oxidation of odd-chain fatty acids (mitochondrial)
Organism: Homo sapiens
38 reactions and 12 genes.

- FAD + heneicosanoyl-CoA -> (2E)-heneicosenoyl-CoA + FADH2 in the mitochondria. MAR03170 (EC 1.3.8.7, 1.3.8.8, 1.3.8.9, 1.3.99.-), encoded by ACADVL or ACADL or ACADM or ACAD9.
- (2E)-heneicosenoyl-CoA + H2O -> 3-hydroxyheneicosanoyl-CoA in the mitochondria. MAR03171 (EC 4.2.1.17), encoded by HADHA and EHHADH and ECHS1.
- 3-hydroxyheneicosanoyl-CoA + NAD+ -> 3-oxoheneicosanoyl-CoA + H+ + NADH in the mitochondria. MAR03172 (EC 1.1.1.35, 1.1.1.211), encoded by HSD17B10 and HADHA and HADH.
- 3-oxoheneicosanoyl-CoA + CoA -> acetyl-CoA + nonadecanoyl-CoA in the mitochondria. MAR03173 (EC 2.3.1.16, 1.1.1.211), encoded by HADHA and HADHB and ACAA2.
- FAD + nonadecanoyl-CoA -> (2E)-nonadecenoyl-CoA + FADH2 in the mitochondria. MAR03174 (EC 1.3.8.7, 1.3.8.8, 1.3.8.9, 1.3.99.-), encoded by ACADVL or ACADL or ACADM or ACAD9.
- (2E)-nonadecenoyl-CoA + H2O -> 3-hydroxynonadecanoyl-CoA in the mitochondria. MAR03175 (EC 4.2.1.17), encoded by HADHA and EHHADH and ECHS1.
- 3-hydroxynonadecanoyl-CoA + NAD+ -> 3-oxononadecanoyl-CoA + H+ + NADH in the mitochondria. MAR03176 (EC 1.1.1.35, 1.1.1.211), encoded by HSD17B10 and HADHA and HADH.
- 3-oxononadecanoyl-CoA + CoA -> acetyl-CoA + heptadecanoyl-CoA in the mitochondria. MAR03177 (EC 2.3.1.16, 1.1.1.211), encoded by HADHA and HADHB and ACAA2.
- FAD + heptadecanoyl-CoA -> (2E)-heptadecenoyl-CoA + FADH2 in the mitochondria. MAR03178 (EC 1.3.8.7, 1.3.8.8, 1.3.8.9, 1.3.99.-), encoded by ACADVL or ACADL or ACADM or ACAD9.
- (2E)-heptadecenoyl-CoA + H2O -> 3-hydroxyheptadecanoyl-CoA in the mitochondria. MAR03179 (EC 4.2.1.17), encoded by HADHA and EHHADH and ECHS1.
- 3-hydroxyheptadecanoyl-CoA + NAD+ -> 3-oxoheptadecanoyl-CoA + H+ + NADH in the mitochondria. MAR03180 (EC 1.1.1.35, 1.1.1.211), encoded by HSD17B10 and HADHA and HADH.
- 3-oxoheptadecanoyl-CoA + CoA -> acetyl-CoA + pentadecanoyl-CoA in the mitochondria. MAR03181 (EC 2.3.1.16, 1.1.1.211), encoded by HADHA and HADHB and ACAA2.
- FAD + pentadecanoyl-CoA -> (2E)-pentadecenoyl-CoA + FADH2 in the mitochondria. MAR03182 (EC 1.3.8.7, 1.3.8.8, 1.3.8.9, 1.3.99.-), encoded by ACADVL or ACADL or ACADM or ACAD9.
- (2E)-pentadecenoyl-CoA + H2O -> 3-hydroxypentadecanoyl-CoA in the mitochondria. MAR03183 (EC 4.2.1.17), encoded by HADHA and EHHADH and ECHS1.
- 3-hydroxypentadecanoyl-CoA + NAD+ -> 3-oxopentadecanoyl-CoA + H+ + NADH in the mitochondria. MAR03184 (EC 1.1.1.35, 1.1.1.211), encoded by HSD17B10 and HADHA and HADH.
- 3-oxopentadecanoyl-CoA + CoA -> acetyl-CoA + tridecanoyl-CoA in the mitochondria. MAR03185 (EC 2.3.1.16, 1.1.1.211), encoded by HADHA and HADHB and ACAA2.
- FAD + tridecanoyl-CoA -> (2E)-tridecenoyl-CoA + FADH2 in the mitochondria. MAR03186 (EC 1.3.8.7, 1.3.8.8, 1.3.8.9, 1.3.99.-), encoded by ACADVL or ACADL or ACADM or ACAD9.
- (2E)-tridecenoyl-CoA + H2O -> 3-hydroxytridecanoyl-CoA in the mitochondria. MAR03187 (EC 4.2.1.17), encoded by HADHA and EHHADH and ECHS1.
- 3-hydroxytridecanoyl-CoA + NAD+ -> 3-oxotridecanoyl-CoA + H+ + NADH in the mitochondria. MAR03188 (EC 1.1.1.35, 1.1.1.211), encoded by HSD17B10 and HADHA and HADH.
- 3-oxotridecanoyl-CoA + CoA -> acetyl-CoA + undecanoyl-CoA in the mitochondria. MAR03189 (EC 2.3.1.16, 1.1.1.211), encoded by HADHA and HADHB and ACAA2.
- FAD + undecanoyl-CoA -> (2E)-undecenoyl-CoA + FADH2 in the mitochondria. MAR03190 (EC 1.3.8.7, 1.3.99.-), encoded by ACADM or ACAD9.
- (2E)-undecenoyl-CoA + H2O -> 3-hydroxyundecanoyl-CoA in the mitochondria. MAR03191 (EC 4.2.1.17), encoded by HADHA and EHHADH and ECHS1.
- 3-hydroxyundecanoyl-CoA + NAD+ -> 3-oxoundecanoyl-CoA + H+ + NADH in the mitochondria. MAR03192 (EC 1.1.1.35, 1.1.1.211), encoded by HSD17B10 and HADHA and HADH.
- 3-oxoundecanoyl-CoA + CoA -> acetyl-CoA + nonanoyl-CoA in the mitochondria. MAR03193 (EC 2.3.1.16, 1.1.1.211), encoded by HADHA and HADHB and ACAA2.
- FAD + nonanoyl-CoA -> (2E)-nonenoyl-CoA + FADH2 in the mitochondria. MAR03194 (EC 1.3.8.7, 1.3.99.-), encoded by ACADM or ACAD9.
- (2E)-nonenoyl-CoA + H2O -> 3-hydroxynonanoyl-CoA in the mitochondria. MAR03195 (EC 4.2.1.17), encoded by HADHA and EHHADH and ECHS1.
- 3-hydroxynonanoyl-CoA + NAD+ -> 3-oxononanoyl-CoA + H+ + NADH in the mitochondria. MAR03196 (EC 1.1.1.35, 1.1.1.211), encoded by HSD17B10 and HADHA and HADH.
- 3-oxononanoyl-CoA + CoA -> acetyl-CoA + heptanoyl-CoA in the mitochondria. MAR03197 (EC 2.3.1.16, 1.1.1.211), encoded by HADHA and HADHB and ACAA2.
- FAD + heptanoyl-CoA -> (2E)-heptenoyl-CoA + FADH2 in the mitochondria. MAR03198 (EC 1.3.8.7, 1.3.99.-), encoded by ACADM or ACAD9.
- (2E)-heptenoyl-CoA + H2O -> 3-hydroxyheptanoyl-CoA in the mitochondria. MAR03199 (EC 4.2.1.17), encoded by HADHA and EHHADH and ECHS1.
- 3-hydroxyheptanoyl-CoA + NAD+ -> 3-oxoheptanoyl-CoA + H+ + NADH in the mitochondria. MAR03200 (EC 1.1.1.35, 1.1.1.211), encoded by HSD17B10 and HADHA and HADH.
- 3-oxoheptanoyl-CoA + CoA -> acetyl-CoA + pentanoyl-CoA in the mitochondria. MAR03201 (EC 2.3.1.16, 1.1.1.211), encoded by HADHA and HADHB and ACAA2.
- FAD + pentanoyl-CoA -> (2E)-pentenoyl-CoA + FADH2 in the mitochondria. MAR03202 (EC 1.3.8.5), encoded by ACADSB.
- (2E)-pentenoyl-CoA + H2O -> 3-hydroxypentanoyl-CoA in the mitochondria. MAR03203 (EC 4.2.1.17), encoded by HADHA and EHHADH and ECHS1.
- 3-hydroxypentanoyl-CoA + NAD+ -> 3-oxopentanoyl-CoA + H+ + NADH in the mitochondria. MAR03204 (EC 1.1.1.35, 1.1.1.211), encoded by HSD17B10 and HADHA and HADH.
- 3-oxopentanoyl-CoA + CoA -> acetyl-CoA + propanoyl-CoA in the mitochondria. MAR03205 (EC 2.3.1.16, 1.1.1.211), encoded by HADHA and HADHB and ACAA2.
- (10Z)-heptadecenoyl-CoA + 7 CoA + 6 FAD + 7 H2O + 7 NAD+ -> 7 acetyl-CoA + 6 FADH2 + 7 H+ + 7 NADH + propanoyl-CoA in the mitochondria. MAR03396, no gene assigned. Closed in the default model.
- 9-heptadecenoyl-CoA + 7 CoA + 6 FAD + 7 H2O + 7 NAD+ -> 7 acetyl-CoA + 6 FADH2 + 7 H+ + 7 NADH + propanoyl-CoA in the mitochondria. MAR03397, no gene assigned. Closed in the default model.

Genes: ACADVL, ACADL, ACADM, ACAD9, HADHA, EHHADH, ECHS1, HSD17B10, HADH, HADHB, ACAA2, ACADSB